One subsystem of KBase model GCF_001442535.1, a genome-scale metabolic model of Lysobacter antibioticus: 56 reactions and 16 genes.
The model file names no subsystems; reactions are grouped by the subsystem or pathway that their identifiers have in BiGG, VMH, KEGG or MetaCyc, so a group may be only a fragment of its pathway.

1. diacylglycerol kinase (n-C14:1), EC 2.7.1.107
   ATP + 1,2-Diacyl-sn-glycerol ditetradec-7-enoyl ⇌ ADP + 1,2-ditetradec-7-enoyl-sn-glycerol 3-phosphate  (cytosol)
   Genes: GLA29479_RS22005

2. CDP-diacylglycerol synthetase (n-C14:1), EC 2.7.7.41
   CTP + 1,2-ditetradec-7-enoyl-sn-glycerol 3-phosphate ⇌ PPi + H+ + CDP-1,2-ditetradec-7-enoylglycerol  (cytosol)
   Genes: GLA29479_RS09925 and GLA29479_RS20020

3. Phosphatidylglycerol synthase (n-C14:1), EC 2.7.8.5
   Glycerol-3-phosphate + CDP-1,2-ditetradec-7-enoylglycerol ⇌ CMP + Phosphatidylglycerophosphate ditetradec-7-enoyl  (cytosol)
   Genes: GLA29479_RS07130 and GLA29479_RS09935 and GLA29479_RS09960

4. Phosphatidylserine syntase (n-C14:1), EC 2.7.8.8
   L-Serine + CDP-1,2-ditetradec-7-enoylglycerol → CMP + 2 H+ + phosphatidylserine ditetradec-7-enoyl  (cytosol)
   Genes: GLA29479_RS09025 and GLA29479_RS01115

5. Phosphatidylserine decarboxylase (n-C14:1), EC 4.1.1.65
   2 H+ + phosphatidylserine ditetradec-7-enoyl ⇌ CO2 + phosphatidylethanolamine ditetradec-7-enoyl  (cytosol)
   Genes: GLA29479_RS00780

6. Glycerophosphodiester phosphodiesterase (Glycerophosphoglycerol), EC 3.1.4.46
   H2O + Glycerophosphoglycerol → H+ + Glycerol-3-phosphate + Glycerol  (cytosol)
   Genes: GLA29479_RS07400

7. sn-Glycerol-3-phosphate:NADP+ 2-oxidoreductase, EC 1.1.1.94
   NADP + Glycerol-3-phosphate ⇌ NADPH + H+ + Glycerone-phosphate  (cytosol)
   Genes: GLA29479_RS22155

8. sn-Glycerol-3-phosphate:NAD+ 2-oxidoreductase, EC 1.1.1.8, 1.1.1.94
   NAD + Glycerol-3-phosphate ⇌ NADH + H+ + Glycerone-phosphate  (cytosol)
   Genes: GLA29479_RS22155

9. sn-Glycerol-3-phosphate:(acceptor) 2-oxidoreductase, EC 1.1.5.3, 1.1.99.5
   FAD + H+ + Glycerol-3-phosphate ⇌ Glycerone-phosphate + FADH2  (cytosol)
   Genes: GLA29479_RS15360

10. glycerol-3-phosphate acyltransferase (C18:0), EC 2.3.1.15
   H+ + Glycerol-3-phosphate + Octadecanoyl-ACP → ACP + 1-octadecanoyl-sn-glycerol 3-phosphate  (cytosol)
   Genes: GLA29479_RS05460 or GLA29479_RS09550

11. 1-octadecanoyl-sn-glycerol 3-phosphate O-acyltransferase (n-C18:0), EC 2.3.1.51
   2 H+ + Octadecanoyl-ACP + 1-octadecanoyl-sn-glycerol 3-phosphate → ACP + 1,2-dioctadecanoyl-sn-glycerol 3-phosphate  (cytosol)
   Genes: GLA29479_RS09930 and GLA29479_RS02270

12. CDP-diacylglycerol synthetase (n-C18:0), EC 2.7.7.41
   CTP + 1,2-dioctadecanoyl-sn-glycerol 3-phosphate ⇌ PPi + H+ + CDP-1,2-dioctadecanoylglycerol  (cytosol)
   Genes: GLA29479_RS09925 and GLA29479_RS20020

13. Phosphatidylserine syntase (n-C18:0), EC 2.7.8.8
   L-Serine + CDP-1,2-dioctadecanoylglycerol → CMP + 2 H+ + phosphatidylserine dioctadecanoyl  (cytosol)
   Genes: GLA29479_RS09025 and GLA29479_RS01115

14. Phosphatidylserine decarboxylase (n-C18:0), EC 4.1.1.65
   2 H+ + phosphatidylserine dioctadecanoyl ⇌ CO2 + phosphatidylethanolamine dioctadecanoyl  (cytosol)
   Genes: GLA29479_RS00780

15. Phosphatidylglycerol synthase (n-C18:0), EC 2.7.8.5
   Glycerol-3-phosphate + CDP-1,2-dioctadecanoylglycerol ⇌ CMP + Phosphatidylglycerophosphate dioctadecanoyl  (cytosol)
   Genes: GLA29479_RS07130 and GLA29479_RS09935 and GLA29479_RS09960

16. phosphatidylglycerol phosphate phosphatase (n-C18:0), EC 3.1.3.27
   H2O + Phosphatidylglycerophosphate dioctadecanoyl → Phosphate + H+ + Phosphatidylglycerol dioctadecanoyl  (cytosol)

17. diacylglycerol kinase (n-C18:0), EC 2.7.1.107
   ATP + 1,2-Diacyl-sn-glycerol dioctadecanoyl ⇌ ADP + 1,2-dioctadecanoyl-sn-glycerol 3-phosphate  (cytosol)
   Genes: GLA29479_RS22005

18. Phosphatidylglycerol synthase (n-C16:0), EC 2.7.8.5
   Glycerol-3-phosphate + CDP-1,2-dihexadecanoylglycerol ⇌ CMP + Phosphatidylglycerophosphate dihexadecanoyl  (cytosol)
   Genes: GLA29479_RS07130 and GLA29479_RS09935 and GLA29479_RS09960

19. Phosphatidylglycerol synthase (n-C18:1), EC 2.7.8.5
   Glycerol-3-phosphate + CDP-1,2-dioctadec-11-enoylglycerol ⇌ CMP + Phosphatidylglycerophosphate dioctadec-11-enoyl  (cytosol)
   Genes: GLA29479_RS07130 and GLA29479_RS09935 and GLA29479_RS09960

20. glycerol-3-phosphate acyltransferase (C12:0), EC 2.3.1.15
   Glycerol-3-phosphate + Dodecanoyl-ACP → ACP + 1-dodecanoyl-sn-glycerol 3-phosphate  (cytosol)
   Genes: GLA29479_RS05460 or GLA29479_RS09550

21. 1-tetradecanoyl-sn-glycerol 3-phosphate O-acyltransferase (n-C12:0), EC 2.3.1.51
   H+ + Dodecanoyl-ACP + 1-dodecanoyl-sn-glycerol 3-phosphate → ACP + 1,2-didodecanoyl-sn-glycerol 3-phosphate  (cytosol)
   Genes: GLA29479_RS09930 and GLA29479_RS02270

22. CDP-diacylglycerol synthetase (n-C12:0), EC 2.7.7.41
   CTP + 1,2-didodecanoyl-sn-glycerol 3-phosphate ⇌ PPi + H+ + CDP-1,2-didodecanoylglycerol  (cytosol)
   Genes: GLA29479_RS09925 and GLA29479_RS20020

23. Phosphatidylserine syntase (n-C12:0), EC 2.7.8.8
   L-Serine + CDP-1,2-didodecanoylglycerol → CMP + 2 H+ + phosphatidylserine didodecanoyl  (cytosol)
   Genes: GLA29479_RS09025 and GLA29479_RS01115

24. Phosphatidylserine decarboxylase (n-C12:0), EC 4.1.1.65
   2 H+ + phosphatidylserine didodecanoyl ⇌ CO2 + phosphatidylethanolamine didodecanoyl  (cytosol)
   Genes: GLA29479_RS00780

25. Phosphatidylglycerol synthase (n-C12:0), EC 2.7.8.5
   Glycerol-3-phosphate + CDP-1,2-didodecanoylglycerol ⇌ CMP + Phosphatidylglycerophosphate didodecanoyl  (cytosol)
   Genes: GLA29479_RS07130 and GLA29479_RS09935 and GLA29479_RS09960

26. diacylglycerol kinase (n-C12:0), EC 2.7.1.107
   ATP + 1,2-Diacyl-sn-glycerol didodecanoyl ⇌ ADP + 1,2-didodecanoyl-sn-glycerol 3-phosphate  (cytosol)
   Genes: GLA29479_RS22005

27. glycerol-3-phosphate acyltransferase (C14:0), EC 2.3.1.15
   Glycerol-3-phosphate + Myristoyl-ACP → ACP + 1-tetradecanoyl-sn-glycerol 3-phosphate  (cytosol)
   Genes: GLA29479_RS05460 or GLA29479_RS09550

28. 1-tetradecanoyl-sn-glycerol 3-phosphate O-acyltransferase (n-C14:0), EC 2.3.1.51
   H+ + Myristoyl-ACP + 1-tetradecanoyl-sn-glycerol 3-phosphate → ACP + 1,2-ditetradecanoyl-sn-glycerol 3-phosphate  (cytosol)
   Genes: GLA29479_RS09930 and GLA29479_RS02270

29. CDP-diacylglycerol synthetase (n-C14:0), EC 2.7.7.41
   CTP + 1,2-ditetradecanoyl-sn-glycerol 3-phosphate ⇌ PPi + H+ + CDP-1,2-ditetradecanoylglycerol  (cytosol)
   Genes: GLA29479_RS09925 and GLA29479_RS20020

30. Phosphatidylserine syntase (n-C14:0), EC 2.7.8.8
   L-Serine + CDP-1,2-ditetradecanoylglycerol → CMP + 2 H+ + phosphatidylserine ditetradecanoyl  (cytosol)
   Genes: GLA29479_RS09025 and GLA29479_RS01115

31. Phosphatidylserine decarboxylase (n-C14:0), EC 4.1.1.65
   2 H+ + phosphatidylserine ditetradecanoyl ⇌ CO2 + phosphatidylethanolamine ditetradecanoyl  (cytosol)
   Genes: GLA29479_RS00780

32. Phosphatidylglycerol synthase (n-C14:0), EC 2.7.8.5
   Glycerol-3-phosphate + CDP-1,2-ditetradecanoylglycerol ⇌ CMP + Phosphatidylglycerophosphate ditetradecanoyl  (cytosol)
   Genes: GLA29479_RS07130 and GLA29479_RS09935 and GLA29479_RS09960

33. diacylglycerol kinase (n-C14:0), EC 2.7.1.107
   ATP + 1,2-Diacyl-sn-glycerol ditetradecanoyl ⇌ ADP + 1,2-ditetradecanoyl-sn-glycerol 3-phosphate  (cytosol)
   Genes: GLA29479_RS22005

34. glycerol-3-phosphate acyltransferase (C18:1), EC 2.3.1.15
   2 H+ + Glycerol-3-phosphate + Octadecenoyl-ACP → ACP + 1-octadec-11-enoyl-sn-glycerol 3-phosphate  (cytosol)
   Genes: GLA29479_RS05460 or GLA29479_RS09550

35. 1-octadec-7-enoyl-sn-glycerol 3-phosphate O-acyltransferase (n-C18:1), EC 2.3.1.51
   H+ + Octadecenoyl-ACP + 1-octadec-11-enoyl-sn-glycerol 3-phosphate → ACP + 1,2-dioctadec-11-enoyl-sn-glycerol 3-phosphate  (cytosol)
   Genes: GLA29479_RS09930 and GLA29479_RS02270

36. diacylglycerol kinase (n-C18:1), EC 2.7.1.107
   ATP + 1,2-Diacyl-sn-glycerol dioctadec-11-enoyl ⇌ ADP + 1,2-dioctadec-11-enoyl-sn-glycerol 3-phosphate  (cytosol)
   Genes: GLA29479_RS22005

37. CDP-diacylglycerol synthetase (n-C18:1), EC 2.7.7.41
   CTP + 1,2-dioctadec-11-enoyl-sn-glycerol 3-phosphate ⇌ PPi + H+ + CDP-1,2-dioctadec-11-enoylglycerol  (cytosol)
   Genes: GLA29479_RS09925 and GLA29479_RS20020

38. Phosphatidylserine syntase (n-C18:1), EC 2.7.8.8
   L-Serine + CDP-1,2-dioctadec-11-enoylglycerol → CMP + 2 H+ + phosphatidylserine dioctadec-11-enoyl  (cytosol)
   Genes: GLA29479_RS09025 and GLA29479_RS01115

39. Phosphatidylserine decarboxylase (n-C18:1), EC 4.1.1.65
   2 H+ + phosphatidylserine dioctadec-11-enoyl ⇌ CO2 + phosphatidylethanolamine dioctadec-11-enoyl  (cytosol)
   Genes: GLA29479_RS00780

40. glycerol-3-phosphate acyltransferase (C14:1), EC 2.3.1.15
   2 H+ + Glycerol-3-phosphate + Tetradecenoyl-ACP → ACP + 1-tetradec-7-enoyl-sn-glycerol 3-phosphate  (cytosol)
   Genes: GLA29479_RS05460 or GLA29479_RS09550

41. 1-tetradec-7-enoyl-sn-glycerol 3-phosphate O-acyltransferase (n-C14:1), EC 2.3.1.51
   H+ + Tetradecenoyl-ACP + 1-tetradec-7-enoyl-sn-glycerol 3-phosphate → ACP + 1,2-ditetradec-7-enoyl-sn-glycerol 3-phosphate  (cytosol)
   Genes: GLA29479_RS09930 and GLA29479_RS02270

42. glycerol-3-phosphate acyltransferase (C16:1), EC 2.3.1.15
   2 H+ + Glycerol-3-phosphate + Hexadecenoyl-ACP → ACP + 1-hexadec-9-enoyl-sn-glycerol 3-phosphate  (cytosol)
   Genes: GLA29479_RS05460 or GLA29479_RS09550

43. 1-hexadec-7-enoyl-sn-glycerol 3-phosphate O-acyltransferase (n-C16:1), EC 2.3.1.51
   H+ + Hexadecenoyl-ACP + 1-hexadec-9-enoyl-sn-glycerol 3-phosphate → ACP + 1,2-dihexadec-9-enoyl-sn-glycerol 3-phosphate  (cytosol)
   Genes: GLA29479_RS09930 and GLA29479_RS02270

44. CDP-diacylglycerol synthetase (n-C16:1), EC 2.7.7.41
   CTP + 1,2-dihexadec-9-enoyl-sn-glycerol 3-phosphate ⇌ PPi + H+ + CDP-1,2-dihexadec-9-enoylglycerol  (cytosol)
   Genes: GLA29479_RS09925 and GLA29479_RS20020

45. Phosphatidylserine syntase (n-C16:1), EC 2.7.8.8
   L-Serine + CDP-1,2-dihexadec-9-enoylglycerol → CMP + 2 H+ + phosphatidylserine dihexadec-9-enoyl  (cytosol)
   Genes: GLA29479_RS09025 and GLA29479_RS01115

46. Phosphatidylserine decarboxylase (n-C16:1), EC 4.1.1.65
   2 H+ + phosphatidylserine dihexadec-9-enoyl ⇌ CO2 + phosphatidylethanolamine dihexadec-9enoyl  (cytosol)
   Genes: GLA29479_RS00780

47. Phosphatidylglycerol synthase (n-C16:1), EC 2.7.8.5
   Glycerol-3-phosphate + CDP-1,2-dihexadec-9-enoylglycerol ⇌ CMP + Phosphatidylglycerophosphate dihexadec-9-enoyl  (cytosol)
   Genes: GLA29479_RS07130 and GLA29479_RS09935 and GLA29479_RS09960

48. diacylglycerol kinase (n-C16:1), EC 2.7.1.107
   ATP + 1,2-Diacyl-sn-glycerol dihexadec-9-enoyl ⇌ ADP + 1,2-dihexadec-9-enoyl-sn-glycerol 3-phosphate  (cytosol)
   Genes: GLA29479_RS22005

49. glycerol-3-phosphate acyltransferase (C16:0), EC 2.3.1.15
   2 H+ + Glycerol-3-phosphate + Palmitoyl-ACP → ACP + 1-hexadecanoyl-sn-glycerol 3-phosphate  (cytosol)
   Genes: GLA29479_RS05460 or GLA29479_RS09550

50. 1-hexadecanoyl-sn-glycerol 3-phosphate O-acyltransferase (n-C16:0), EC 2.3.1.51
   H+ + Palmitoyl-ACP + 1-hexadecanoyl-sn-glycerol 3-phosphate → ACP + 1,2-dihexadecanoyl-sn-glycerol 3-phosphate  (cytosol)
   Genes: GLA29479_RS09930 and GLA29479_RS02270

51. diacylglycerol kinase (n-C16:0), EC 2.7.1.107
   ATP + 1,2-Diacyl-sn-glycerol dihexadecanoyl ⇌ ADP + 1,2-dihexadecanoyl-sn-glycerol 3-phosphate  (cytosol)
   Genes: GLA29479_RS22005

52. CDP-diacylglycerol synthetase (n-C16:0), EC 2.7.7.41
   CTP + 1,2-dihexadecanoyl-sn-glycerol 3-phosphate ⇌ PPi + H+ + CDP-1,2-dihexadecanoylglycerol  (cytosol)
   Genes: GLA29479_RS09925 and GLA29479_RS20020

53. Phosphatidylserine syntase (n-C16:0), EC 2.7.8.8
   L-Serine + CDP-1,2-dihexadecanoylglycerol → CMP + 2 H+ + phosphatidylserine dihexadecanoyl  (cytosol)
   Genes: GLA29479_RS09025 and GLA29479_RS01115

54. Phosphatidylserine decarboxylase (n-C16:0), EC 4.1.1.65
   2 H+ + phosphatidylserine dihexadecanoyl ⇌ CO2 + phosphatidylethanolamine dihexadecanoyl  (cytosol)
   Genes: GLA29479_RS00780

55. sn-Glycero-3-phosphocholine glycerophosphohydrolase, EC 3.1.4.2, 3.1.4.46
   H2O + Glycerophosphocholine → H+ + Glycerol-3-phosphate + Choline  (cytosol)
   Genes: GLA29479_RS07400

56. sn-Glycero-3-phosphoethanolamine glycerophosphohydrolase, EC 3.1.4.2, 3.1.4.46
   H2O + Glycerophosphoethanolamine → H+ + Glycerol-3-phosphate + Aminoethanol  (cytosol)
   Genes: GLA29479_RS07400

Genes: GLA29479_RS09930, GLA29479_RS02270, GLA29479_RS22005, GLA29479_RS09925, GLA29479_RS20020, GLA29479_RS09025, GLA29479_RS01115, GLA29479_RS07400, GLA29479_RS00780, GLA29479_RS22155, GLA29479_RS05460, GLA29479_RS09550, GLA29479_RS07130, GLA29479_RS09935, GLA29479_RS09960, GLA29479_RS15360

Subsystem: Glycerophospholipid metabolism